Vitamin B2 metabolism in Bifidobacterium catenulatum DSM 16992
Subsystem of AGORA 1.03 Bifidobacterium catenulatum DSM 16992, a genome-scale metabolic model of Bifidobacterium catenulatum DSM 16992. It holds 6 reactions and 4 genes.

reaction | equation | compartment | EC | gene rule | PMID
diaminohydroxyphosphoribosylaminopyrimidine deaminase | 2,5-Diamino-6-hydroxy-4-(5-phosphoribosylamino)-pyrimidine + H2O + H+ → 5-Amino-6-(5-phosphoribosylamino)uracil + Ammonium | cytosol | - | 566552.4.peg.1151 | -
5-amino-6-(5-phosphoribosylamino)uracil reductase | 5-Amino-6-(5-phosphoribosylamino)uracil + H+ + NADPH → 5-Amino-6-(5-phosphoribitylamino)uracil + NADP+ | cytosol | 1.1.1.193 | 566552.4.peg.1151 | -
GTP diphosphokinase | ATP + GTP → AMP + Guanosine 3-diphosphate 5-triphosphate + H+ | cytosol | 2.7.6.5 | 566552.4.peg.472 | -
Riboflavin Kinase | ATP + Riboflavin → ADP + FMN + H+ | cytosol | 2.7.1.26 | 566552.4.peg.1300 | -
FMN Adenylyltransferase | ATP + FMN + H+ → FAD + Diphosphate | cytosol | 2.7.7.2 | 566552.4.peg.1300 | -
FMN reductase | FMN + H+ + NADPH → Reduced FMN + NADP+ | cytosol | 1.5.1.-, 1.5.1.38, 1.5.1.39 | 566552.4.peg.1297 | -

Genes: 566552.4.peg.1151, 566552.4.peg.1300, 566552.4.peg.1297, 566552.4.peg.472